Methane metabolism - Pseudomonas aeruginosa B136-33
KEGG pathway psg00680
Organism: Pseudomonas aeruginosa B136-33 (Prokaryotes > Bacteria > other Gammaproteobacteria > Pseudomonas)
Projected from a reference pathway through KEGG orthologs, so not all of it need apply to this organism.
Class: Metabolism > Energy metabolism

Serine biosynthesis, glycerate-3P => serine (module M00020, complete in this genome):
(1) 3-Phospho-D-glycerate => 3-Phosphonooxypyruvate. 3-Phospho-D-glycerate + NAD+ <=> 3-Phosphonooxypyruvate + NADH + H+ (R01513, EC 1.1.1.95). Catalysed by D-3-phosphoglycerate dehydrogenase / 2-oxoglutarate reductase: G655_01595.
(2) 3-Phosphonooxypyruvate => O-Phospho-L-serine. O-Phospho-L-serine + 2-Oxoglutarate <=> 3-Phosphonooxypyruvate + L-Glutamate (R04173, EC 2.6.1.52). Catalysed by phosphoserine aminotransferase: G655_09010.
(3) O-Phospho-L-serine => L-Serine. O-Phospho-L-serine + H2O <=> L-Serine + Orthophosphate (R00582, EC 3.1.3.3). Catalysed by phosphoserine phosphatase: G655_26145; phosphoserine / homoserine phosphotransferase: thrH (G655_16385).

Formaldehyde assimilation, serine pathway (module M00346, partly present):
(1) Glycine => L-Serine. 5,10-Methylenetetrahydrofolate + Glycine + H2O <=> Tetrahydrofolate + L-Serine (R00945, EC 2.1.2.1). Catalysed by glycine hydroxymethyltransferase: G655_12820, glyA (G655_24250), G655_28480.
(2) L-Serine => Hydroxypyruvate. Reaction R00588. No gene is listed for this step.
(3) Hydroxypyruvate => D-Glycerate. D-Glycerate + NAD+ <=> Hydroxypyruvate + NADH + H+ (R01388, EC 1.1.1.29). Catalysed by glycerate dehydrogenase: G655_24400.
(4) D-Glycerate => 2-Phospho-D-glycerate. D-Glycerate + ATP <=> 2-Phospho-D-glycerate + ADP (R08572, EC 2.7.1.165). Catalysed by glycerate 2-kinase: G655_17720.
(5) 2-Phospho-D-glycerate <=> Phosphoenolpyruvate. 2-Phospho-D-glycerate <=> Phosphoenolpyruvate + H2O (R00658, EC 4.2.1.11). Catalysed by enolase 1/2/3: eno (G655_06620).
(6) Phosphoenolpyruvate => Oxaloacetate. Orthophosphate + Oxaloacetate <=> H2O + Phosphoenolpyruvate + CO2 (R00345, EC 4.1.1.31). Catalysed by phosphoenolpyruvate carboxylase: G655_06360.
(7) Oxaloacetate => (S)-Malate. Reaction R00342. No gene is listed for this step.
(8) (S)-Malate => L-Malyl-CoA. Reaction R01256. No gene is listed for this step.
(9) L-Malyl-CoA => Glyoxylate. Reaction R00473. No gene is listed for this step.
(10) Glyoxylate => Glycine. Reaction R00588. No gene is listed for this step.

Formaldehyde assimilation, xylulose monophosphate pathway (module M00344, partly present):
(1) Formaldehyde => Glycerone. Reaction R01440. No gene is listed for this step.
(2) Glycerone => Glycerone phosphate. Reaction R01011. No gene is listed for this step.
(3) Glycerone phosphate <=> D-Fructose 1,6-bisphosphate. D-Fructose 1,6-bisphosphate <=> Glycerone phosphate + D-Glyceraldehyde 3-phosphate (R01068, EC 4.1.2.13). Catalysed by fructose-bisphosphate aldolase, class II: G655_02810.
(4) D-Fructose 1,6-bisphosphate => D-Fructose 6-phosphate. D-Fructose 1,6-bisphosphate + H2O <=> D-Fructose 6-phosphate + Orthophosphate (R00762, EC 3.1.3.11). Catalysed by fructose-1,6-bisphosphatase I: G655_26900.

Further reactions:
- Acetate <=> Acetyl phosphate. ATP + Acetate <=> ADP + Acetyl phosphate (R00315, EC 2.7.2.1). Catalysed by acetate kinase: G655_21180.
- Acetyl phosphate <=> Acetyl-CoA. Acetyl-CoA + Orthophosphate <=> CoA + Acetyl phosphate (R00230, EC 2.3.1.8). Catalysed by phosphate acetyltransferase: G655_21185.
- Acetate <=> Acetyl-CoA. ATP + Acetate + CoA <=> AMP + Diphosphate + Acetyl-CoA (R00235, EC 6.2.1.1). Catalysed by acetyl-CoA synthetase: G655_12240, G655_20915, G655_24945.
- L-Serine => 5,10-Methylenetetrahydromethanopterin. L-Serine + 5,6,7,8-Tetrahydromethanopterin <=> 5,10-Methylenetetrahydromethanopterin + Glycine + H2O (R09099, EC 2.1.2.1). Catalysed by glycine hydroxymethyltransferase: G655_12820, glyA, G655_28480.
- 2-Phospho-D-glycerate <=> 3-Phospho-D-glycerate (R01518, EC 5.4.2.12). Catalysed by 2,3-bisphosphoglycerate-independent phosphoglycerate mutase: G655_27005.
- Formate => CO2. Formate + NAD+ <=> H+ + CO2 + NADH (R00519, EC 1.17.1.9). Catalysed by formate dehydrogenase major subunit: G655_25380, G655_25385; formate dehydrogenase iron-sulfur subunit: G655_25375; formate dehydrogenase subunit gamma: G655_25370.
- Pyruvate => Phosphoenolpyruvate. ATP + Pyruvate + H2O <=> AMP + Phosphoenolpyruvate + Orthophosphate (R00199, EC 2.7.9.2). Catalysed by pyruvate, water dikinase: G655_16315.
- Formaldehyde => Formate. Formaldehyde + NAD+ + H2O <=> Formate + NADH + H+ (R00604, EC 1.2.1.46). Catalysed by glutathione-independent formaldehyde dehydrogenase: G655_28510.
- S-(Hydroxymethyl)glutathione => S-Formylglutathione. S-(Hydroxymethyl)glutathione + NAD+ <=> S-Formylglutathione + NADH + H+ (R06983, EC 1.1.1.284). Catalysed by S-(hydroxymethyl)glutathione dehydrogenase / alcohol dehydrogenase: G655_06650.
- S-Formylglutathione => Formate. S-Formylglutathione + H2O <=> Formate + Glutathione (R00527, EC 3.1.2.12). Catalysed by S-formylglutathione hydrolase: G655_06655.

Modules complete in this genome:
- Serine biosynthesis, glycerate-3P => serine (M00020)
